A KEGG organism pathway
Organism: Aeromonas rivuli (Prokaryotes > Bacteria > other Gammaproteobacteria > Aeromonas) (part 3 of 8)
Derived from the reference map by orthology, which does not show that the pathway is active here.

Reaction sequence 20:
Step 6: 2-Polyprenyl-6-methoxyphenol <=> 2-Methoxy-6-all-trans-polyprenyl-1,4-benzoquinol. 2-Polyprenyl-6-methoxyphenol + Prephenate + Acceptor <=> 2-Methoxy-6-all-trans-polyprenyl-1,4-benzoquinol + Phenylpyruvate + CO2 + Reduced acceptor (R13440, EC 1.97.1.15). Catalysed by 2-(all-trans-polyprenyl)phenol 6-hydroxylase (prephenate) UbiU: KYK33_08385; 2-(all-trans-polyprenyl)phenol 6-hydroxylase (prephenate) UbiV: KYK33_08380.
Step 7: 2-Methoxy-6-all-trans-polyprenyl-1,4-benzoquinol <=> 5-Methoxy-2-methyl-3-(all-trans-polyprenyl)benzene-1,4-diol. Reaction R09737 (ubiE), as in step 7 of reaction sequence 15.
Step 8: 5-Methoxy-2-methyl-3-(all-trans-polyprenyl)benzene-1,4-diol <=> 3-Demethylubiquinol. 5-Methoxy-2-methyl-3-(all-trans-polyprenyl)benzene-1,4-diol + Prephenate + Acceptor <=> 3-Demethylubiquinol + Phenylpyruvate + CO2 + Reduced acceptor (R13441, EC 1.97.1.15). Catalysed by 2-(all-trans-polyprenyl)phenol 6-hydroxylase (prephenate) UbiU: KYK33_08385; 2-(all-trans-polyprenyl)phenol 6-hydroxylase (prephenate) UbiV: KYK33_08380.
Step 9: 3-Demethylubiquinol <=> Ubiquinol. Reaction R12657 (ubiG), as in step 9 of reaction sequence 15.

Reaction sequence 21:
Step 1: Oxaloacetate + Propanoyl-CoA <=> 2-Methylcitrate. 2-Methylcitrate + CoA <=> Propanoyl-CoA + Oxaloacetate + H2O (R00931, EC 2.3.3.5). Catalysed by 2-methylcitrate synthase: prpC.
Step 2: 2-Methylcitrate <=> 2-Methyl-trans-aconitate. 2-Methylcitrate <=> 2-Methyl-trans-aconitate + H2O (R11263, EC 4.2.1.117). Catalysed by 2-methylcitrate dehydratase (2-methyl-trans-aconitate forming): acnD (KYK33_06795).
Step 3: 2-Methyl-trans-aconitate <=> (Z)-But-2-ene-1,2,3-tricarboxylate (R11264, EC 5.3.3.-). Catalysed by 2-methylaconitate isomerase: prpF (KYK33_06790).
Step 4: (Z)-But-2-ene-1,2,3-tricarboxylate <=> (2S,3R)-3-Hydroxybutane-1,2,3-tricarboxylate. (2S,3R)-3-Hydroxybutane-1,2,3-tricarboxylate <=> (Z)-But-2-ene-1,2,3-tricarboxylate + H2O (R04425, EC 4.2.1.99). Catalysed by aconitate hydratase 2 / 2-methylisocitrate dehydratase: acnB.
Step 5: (2S,3R)-3-Hydroxybutane-1,2,3-tricarboxylate <=> Succinate. (2S,3R)-3-Hydroxybutane-1,2,3-tricarboxylate <=> Pyruvate + Succinate (R00409, EC 4.1.3.30). Catalysed by isocitrate/methylisocitrate lyase: aceA (KYK33_07735); methylisocitrate lyase: prpB (KYK33_06810).
Step 6: Succinate <=> Fumarate. Reaction R02164 (sdhA, KYK33_10395, sdhC, sdhD, KYK33_15575, KYK33_15580, KYK33_15585), as in step 8 of reaction sequence 3.
Step 7: Fumarate <=> (S)-Malate. Reaction R01082 (KYK33_09330, fumC), as in step 9 of reaction sequence 3.
Step 8: (S)-Malate <=> Oxaloacetate. Reaction R00342 (mdh), as in step 10 of reaction sequence 3.

Reaction sequence 22:
Step 1: Phosphoenolpyruvate + D-Erythrose 4-phosphate <=> 2-Dehydro-3-deoxy-D-arabino-heptonate 7-phosphate. Phosphoenolpyruvate + D-Erythrose 4-phosphate + H2O <=> 2-Dehydro-3-deoxy-D-arabino-heptonate 7-phosphate + Orthophosphate (R01826, EC 2.5.1.54). Catalysed by 3-deoxy-7-phosphoheptulonate synthase: KYK33_05865, KYK33_08095, aroG (KYK33_10540), KYK33_12760.
Step 2: 2-Dehydro-3-deoxy-D-arabino-heptonate 7-phosphate <=> 3-Dehydroquinate. 2-Dehydro-3-deoxy-D-arabino-heptonate 7-phosphate <=> 3-Dehydroquinate + Orthophosphate (R03083, EC 4.2.3.4). Catalysed by 3-dehydroquinate synthase: aroB (KYK33_15455).
Step 3: 3-Dehydroquinate <=> 3-Dehydroshikimate. 3-Dehydroquinate <=> 3-Dehydroshikimate + H2O (R03084, EC 4.2.1.10). Catalysed by 3-dehydroquinate dehydratase II: aroQ (KYK33_05395).
Step 4: 3-Dehydroshikimate <=> Shikimate. Shikimate + NADP+ <=> 3-Dehydroshikimate + NADPH + H+ (R02413, EC 1.1.1.25). Catalysed by shikimate dehydrogenase: aroE (KYK33_00850).
Step 5: Shikimate <=> Shikimate 3-phosphate. ATP + Shikimate <=> ADP + Shikimate 3-phosphate (R02412, EC 2.7.1.71). Catalysed by shikimate kinase: aroK (KYK33_15460).
Step 6: Shikimate 3-phosphate <=> 5-O-(1-Carboxyvinyl)-3-phosphoshikimate. Phosphoenolpyruvate + Shikimate 3-phosphate <=> Orthophosphate + 5-O-(1-Carboxyvinyl)-3-phosphoshikimate (R03460, EC 2.5.1.19). Catalysed by 3-phosphoshikimate 1-carboxyvinyltransferase: aroA (KYK33_10545).
Step 7: 5-O-(1-Carboxyvinyl)-3-phosphoshikimate <=> Chorismate. 5-O-(1-Carboxyvinyl)-3-phosphoshikimate <=> Chorismate + Orthophosphate (R01714, EC 4.2.3.5). Catalysed by chorismate synthase: aroC (KYK33_10635).

Reaction sequence 23:
Step 1: D-Erythrose 4-phosphate <=> 4-Phospho-D-erythronate. D-Erythrose 4-phosphate + NAD+ + H2O <=> 4-Phospho-D-erythronate + NADH + H+ (R01825, EC 1.2.1.72). Catalysed by D-erythrose 4-phosphate dehydrogenase: epd (KYK33_16815).
Step 2: 4-Phospho-D-erythronate <=> 2-Oxo-3-hydroxy-4-phosphobutanoate. 4-Phospho-D-erythronate + NAD+ <=> 2-Oxo-3-hydroxy-4-phosphobutanoate + NADH + H+ (R04210, EC 1.1.1.290). Catalysed by erythronate-4-phosphate dehydrogenase: KYK33_08550.
Step 3: 2-Oxo-3-hydroxy-4-phosphobutanoate <=> O-Phospho-4-hydroxy-L-threonine. O-Phospho-4-hydroxy-L-threonine + 2-Oxoglutarate <=> 2-Oxo-3-hydroxy-4-phosphobutanoate + L-Glutamate (R05085, EC 2.6.1.52). Catalysed by phosphoserine aminotransferase: serC (KYK33_10550).
Step 4: O-Phospho-4-hydroxy-L-threonine <=> 2-Amino-3-oxo-4-phosphonooxybutyrate. O-Phospho-4-hydroxy-L-threonine + NAD+ <=> 2-Amino-3-oxo-4-phosphonooxybutyrate + NADH + H+ (R05681, EC 1.1.1.262). Catalysed by 4-hydroxythreonine-4-phosphate dehydrogenase: pdxA (KYK33_05065).
Step 5: 2-Amino-3-oxo-4-phosphonooxybutyrate <=> 3-Amino-2-oxopropyl phosphate. 2-Amino-3-oxo-4-phosphonooxybutyrate <=> 3-Amino-2-oxopropyl phosphate + CO2 (R07406, EC 1.1.1.262). Catalysed by 4-hydroxythreonine-4-phosphate dehydrogenase: pdxA.
Step 6: 3-Amino-2-oxopropyl phosphate <=> Pyridoxine phosphate. 3-Amino-2-oxopropyl phosphate + 1-Deoxy-D-xylulose 5-phosphate <=> Pyridoxine phosphate + Orthophosphate + 2 H2O (R05838, EC 2.6.99.2). Catalysed by pyridoxine 5-phosphate synthase: pdxJ (KYK33_16685).
Step 7: Pyridoxine phosphate <=> Pyridoxal phosphate. Pyridoxine phosphate + Oxygen <=> Hydrogen peroxide + Pyridoxal phosphate (R00278, EC 1.4.3.5). Catalysed by pyridoxamine 5'-phosphate oxidase: pdxH (KYK33_13655).

Reaction sequence 24:
Step 1: D-Fructose 6-phosphate <=> D-Glucosamine 6-phosphate. L-Glutamine + D-Fructose 6-phosphate <=> L-Glutamate + D-Glucosamine 6-phosphate (R00768, EC 2.6.1.16). Catalysed by glutamine---fructose-6-phosphate transaminase (isomerizing): glmS (KYK33_19950).
Step 2: D-Glucosamine 6-phosphate <=> alpha-D-Glucosamine 1-phosphate. alpha-D-Glucosamine 1-phosphate <=> D-Glucosamine 6-phosphate (R02060, EC 5.4.2.10). Catalysed by phosphoglucosamine mutase: glmM (KYK33_05580).
Step 3: alpha-D-Glucosamine 1-phosphate <=> N-Acetyl-alpha-D-glucosamine 1-phosphate. Acetyl-CoA + alpha-D-Glucosamine 1-phosphate <=> CoA + N-Acetyl-alpha-D-glucosamine 1-phosphate (R05332, EC 2.3.1.157). Catalysed by bifunctional UDP-N-acetylglucosamine pyrophosphorylase / glucosamine-1-phosphate N-acetyltransferase: glmU (KYK33_19975).
Step 4: N-Acetyl-alpha-D-glucosamine 1-phosphate <=> UDP-N-acetyl-alpha-D-glucosamine. UTP + N-Acetyl-alpha-D-glucosamine 1-phosphate <=> Diphosphate + UDP-N-acetyl-alpha-D-glucosamine (R00416, EC 2.7.7.23). Catalysed by bifunctional UDP-N-acetylglucosamine pyrophosphorylase / glucosamine-1-phosphate N-acetyltransferase: glmU.
Step 5: UDP-N-acetyl-alpha-D-glucosamine <=> UDP-N-acetyl-3-(1-carboxyvinyl)-D-glucosamine. Phosphoenolpyruvate + UDP-N-acetyl-alpha-D-glucosamine <=> UDP-N-acetyl-3-(1-carboxyvinyl)-D-glucosamine + Orthophosphate (R00660, EC 2.5.1.7). Catalysed by UDP-N-acetylglucosamine 1-carboxyvinyltransferase: murA (KYK33_02040).
Step 6: UDP-N-acetyl-3-(1-carboxyvinyl)-D-glucosamine <=> UDP-N-acetylmuramate. UDP-N-acetylmuramate + NAD+ <=> UDP-N-acetyl-3-(1-carboxyvinyl)-D-glucosamine + NADH + H+ (R03191, EC 1.3.1.98). Catalysed by UDP-N-acetylmuramate dehydrogenase: murB (KYK33_01005). Alternatively: UDP-N-acetylmuramate + NADP+ <=> UDP-N-acetyl-3-(1-carboxyvinyl)-D-glucosamine + NADPH + H+ (R03192, EC 1.3.1.98). Catalysed by UDP-N-acetylmuramate dehydrogenase: murB.

Reaction sequence 25:
Step 1: Chorismate <=> Anthranilate. Chorismate + Ammonia <=> Anthranilate + Pyruvate + H2O (R00985, EC 4.1.3.27). Catalysed by anthranilate synthase component I: KYK33_07090; anthranilate synthase component II: KYK33_07080. Alternatively: Chorismate + L-Glutamine <=> Anthranilate + Pyruvate + L-Glutamate (R00986, EC 4.1.3.27). Catalysed by anthranilate synthase component I: KYK33_07090; anthranilate synthase component II: KYK33_07080.
Step 2: Anthranilate <=> N-(5-Phospho-D-ribosyl)anthranilate. N-(5-Phospho-D-ribosyl)anthranilate + Diphosphate <=> Anthranilate + 5-Phospho-alpha-D-ribose 1-diphosphate (R01073, EC 2.4.2.18). Catalysed by anthranilate phosphoribosyltransferase: trpD (KYK33_07075).
Step 3: N-(5-Phospho-D-ribosyl)anthranilate <=> 1-(2-Carboxyphenylamino)-1-deoxy-D-ribulose 5-phosphate (R03509, EC 5.3.1.24). Catalysed by indole-3-glycerol phosphate synthase / phosphoribosylanthranilate isomerase: trpCF (KYK33_07070).
Step 4: 1-(2-Carboxyphenylamino)-1-deoxy-D-ribulose 5-phosphate <=> Indoleglycerol phosphate. 1-(2-Carboxyphenylamino)-1-deoxy-D-ribulose 5-phosphate <=> Indoleglycerol phosphate + CO2 + H2O (R03508, EC 4.1.1.48). Catalysed by indole-3-glycerol phosphate synthase / phosphoribosylanthranilate isomerase: trpCF.
Step 5: Indoleglycerol phosphate <=> L-Tryptophan. L-Serine + Indoleglycerol phosphate <=> L-Tryptophan + D-Glyceraldehyde 3-phosphate + H2O (R02722, EC 4.2.1.20). Catalysed by tryptophan synthase alpha chain: trpA (KYK33_07060); tryptophan synthase beta chain: trpB (KYK33_07065).

Reaction sequence 26:
Step 1: L-Glutamine <=> Carbamoyl phosphate. 2 ATP + L-Glutamine + HCO3- + H2O <=> 2 ADP + Orthophosphate + L-Glutamate + Carbamoyl phosphate (R00575, EC 6.3.5.5). Catalysed by carbamoyl-phosphate synthase large subunit: carB (KYK33_12330); carbamoyl-phosphate synthase small subunit: carA (KYK33_12335).
Step 2: Carbamoyl phosphate <=> N-Carbamoyl-L-aspartate. Carbamoyl phosphate + L-Aspartate <=> Orthophosphate + N-Carbamoyl-L-aspartate (R01397, EC 2.1.3.2). Catalysed by aspartate carbamoyltransferase catalytic subunit: pyrB (KYK33_18840); aspartate carbamoyltransferase regulatory subunit: pyrI (KYK33_18845).
Step 3: N-Carbamoyl-L-aspartate <=> (S)-Dihydroorotate. (S)-Dihydroorotate + H2O <=> N-Carbamoyl-L-aspartate (R01993, EC 3.5.2.3). Catalysed by dihydroorotase: KYK33_02140, KYK33_11895.
Step 4: (S)-Dihydroorotate <=> Orotate. (S)-Dihydroorotate + Quinone <=> Orotate + Hydroquinone (R01868, EC 1.3.5.2). Catalysed by dihydroorotate dehydrogenase: pyrD (KYK33_10085).
Step 5: Orotate + 5-Phospho-alpha-D-ribose 1-diphosphate <=> Orotidine 5'-phosphate. Orotidine 5'-phosphate + Diphosphate <=> Orotate + 5-Phospho-alpha-D-ribose 1-diphosphate (R01870, EC 2.4.2.10). Catalysed by orotate phosphoribosyltransferase: pyrE (KYK33_19470).
Step 6: Orotidine 5'-phosphate <=> UMP. Orotidine 5'-phosphate <=> UMP + CO2 (R00965, EC 4.1.1.23). Catalysed by orotidine-5'-phosphate decarboxylase: pyrF (KYK33_08740).

Reaction sequence 27:
Step 1: Acetyl-CoA + Oxaloacetate <=> Citrate. Reaction R00351 (KYK33_10415, prpC), as in step 1 of reaction sequence 3.
Step 2: Citrate <=> cis-Aconitate. Reaction R01325 (acnB), as in step 2 of reaction sequence 3.
Step 3: cis-Aconitate <=> Isocitrate. Reaction R01900 (acnB), as in step 2 of reaction sequence 3.
Step 4: Isocitrate <=> Glyoxylate. Isocitrate <=> Succinate + Glyoxylate (R00479, EC 4.1.3.1). Catalysed by isocitrate/methylisocitrate lyase: aceA.
Step 5: Acetyl-CoA + Glyoxylate <=> (S)-Malate. (S)-Malate + CoA <=> Acetyl-CoA + H2O + Glyoxylate (R00472, EC 2.3.3.9). Catalysed by malate synthase: aceB (KYK33_07740).
Step 6: (S)-Malate <=> Oxaloacetate. Reaction R00342 (mdh), as in step 10 of reaction sequence 3.

Reaction sequence 28:
Step 1: UDP <=> dUDP. Reaction R02018 (nrdA, nrdB), as in step 7 of reaction sequence 17.
Step 2: dUDP <=> dUTP. Reaction R02331 (ndk), as in step 8 of reaction sequence 17.
Step 3: dUTP <=> dUMP. dUTP + H2O <=> dUMP + Diphosphate (R02100, EC 3.6.1.23). Catalysed by dUTP diphosphatase: dut (KYK33_19455).
Step 4: dUMP <=> dTMP. dUMP + 5,10-Methylenetetrahydrofolate <=> Dihydrofolate + dTMP (R02101, EC 2.1.1.45). Catalysed by thymidylate synthase: thyA (KYK33_17290).
Step 5: dTMP <=> dTDP. ATP + dTMP <=> ADP + dTDP (R02094, EC 2.7.4.9). Catalysed by dTMP kinase: tmk (KYK33_10295).
Step 6: dTDP <=> dTTP. ATP + dTDP <=> ADP + dTTP (R02093, EC 2.7.4.6). Catalysed by nucleoside-diphosphate kinase: ndk.

Reaction sequence 29:
Step 1: L-Glutamate <=> N-Acetyl-L-glutamate. Acetyl-CoA + L-Glutamate <=> CoA + N-Acetyl-L-glutamate (R00259, EC 2.3.1.1). Catalysed by amino-acid N-acetyltransferase: argA (KYK33_11775).
Step 2: N-Acetyl-L-glutamate <=> N-Acetyl-L-glutamate 5-phosphate. ATP + N-Acetyl-L-glutamate <=> ADP + N-Acetyl-L-glutamate 5-phosphate (R02649, EC 2.7.2.8). Catalysed by acetylglutamate kinase: argB (KYK33_17720).
Step 3: N-Acetyl-L-glutamate 5-phosphate <=> N-Acetyl-L-glutamate 5-semialdehyde. N-Acetyl-L-glutamate 5-semialdehyde + Orthophosphate + NADP+ <=> N-Acetyl-L-glutamate 5-phosphate + NADPH + H+ (R03443, EC 1.2.1.38). Catalysed by N-acetyl-gamma-glutamyl-phosphate reductase: argC (KYK33_17725).
Step 4: N-Acetyl-L-glutamate 5-semialdehyde <=> N-Acetylornithine. N-Acetylornithine + 2-Oxoglutarate <=> N-Acetyl-L-glutamate 5-semialdehyde + L-Glutamate (R02283, EC 2.6.1.11). Catalysed by acetylornithine/N-succinyldiaminopimelate aminotransferase: KYK33_15360.
Step 5: N-Acetylornithine <=> L-Ornithine. N-Acetylornithine + H2O <=> Acetate + L-Ornithine (R00669, EC 3.5.1.16). Catalysed by acetylornithine deacetylase: argE (KYK33_17730).

Reaction sequence 30:
Step 1: IMP <=> Xanthosine 5'-phosphate. IMP + NAD+ + H2O <=> Xanthosine 5'-phosphate + NADH + H+ (R01130, EC 1.1.1.205). Catalysed by IMP dehydrogenase: guaB (KYK33_10510).
Step 2: Xanthosine 5'-phosphate <=> GMP. ATP + Xanthosine 5'-phosphate + Ammonia <=> AMP + Diphosphate + GMP (R01230, EC 6.3.5.2). Catalysed by GMP synthase (glutamine-hydrolysing): guaA (KYK33_10505). Alternatively: ATP + Xanthosine 5'-phosphate + L-Glutamine + H2O <=> AMP + Diphosphate + GMP + L-Glutamate (R01231, EC 6.3.5.2). Catalysed by GMP synthase (glutamine-hydrolysing): guaA.
Step 3: GMP <=> GDP. ATP + GMP <=> ADP + GDP (R00332, EC 2.7.4.8). Catalysed by guanylate kinase: gmk (KYK33_00305).
Step 4: GDP <=> GTP. ATP + GDP <=> ADP + GTP (R00330, EC 2.7.4.6). Catalysed by nucleoside-diphosphate kinase: ndk.

Reaction sequence 31:
Step 1: UMP <=> UDP. ATP + UMP <=> ADP + UDP (R00158, EC 2.7.4.22). Catalysed by uridylate kinase: pyrH (KYK33_14855).
Step 2: UDP <=> UTP. ATP + UDP <=> ADP + UTP (R00156, EC 2.7.4.6). Catalysed by nucleoside-diphosphate kinase: ndk.
Step 3: UTP <=> CTP. ATP + UTP + Ammonia <=> ADP + Orthophosphate + CTP (R00571, EC 6.3.4.2). Catalysed by CTP synthase: pyrG (KYK33_16650). Alternatively: ATP + UTP + L-Glutamine + H2O <=> ADP + Orthophosphate + CTP + L-Glutamate (R00573, EC 6.3.4.2). Catalysed by CTP synthase: pyrG.
Step 4: CTP <=> CDP. ATP + CDP <=> ADP + CTP (R00570, EC 2.7.4.6). Catalysed by nucleoside-diphosphate kinase: ndk.

Reaction sequence 32:
Step 1: Sedoheptulose 7-phosphate <=> D-glycero-beta-D-manno-Heptose 7-phosphate (R05645, EC 5.3.1.28). Catalysed by D-sedoheptulose 7-phosphate isomerase: lpcA (KYK33_07700).
Step 2: D-glycero-beta-D-manno-Heptose 7-phosphate <=> D-glycero-beta-D-manno-Heptose 1,7-bisphosphate. ATP + D-glycero-beta-D-manno-Heptose 7-phosphate <=> ADP + D-glycero-beta-D-manno-Heptose 1,7-bisphosphate (R05646, EC 2.7.1.167). Catalysed by D-beta-D-heptose 7-phosphate kinase / D-beta-D-heptose 1-phosphate adenosyltransferase: hldE (KYK33_02975).
Step 3: D-glycero-beta-D-manno-Heptose 1,7-bisphosphate <=> D-glycero-beta-D-manno-Heptose 1-phosphate. D-glycero-beta-D-manno-Heptose 1,7-bisphosphate + H2O <=> D-glycero-beta-D-manno-Heptose 1-phosphate + Orthophosphate (R05647, EC 3.1.3.82). Catalysed by D-glycero-D-manno-heptose 1,7-bisphosphate phosphatase: gmhB (KYK33_01125).
Step 4: D-glycero-beta-D-manno-Heptose 1-phosphate <=> ADP-D-glycero-beta-D-manno-heptose. ATP + D-glycero-beta-D-manno-Heptose 1-phosphate <=> Diphosphate + ADP-D-glycero-beta-D-manno-heptose (R05644, EC 2.7.7.70). Catalysed by D-beta-D-heptose 7-phosphate kinase / D-beta-D-heptose 1-phosphate adenosyltransferase: hldE.
Step 5: ADP-D-glycero-beta-D-manno-heptose <=> ADP-L-glycero-beta-D-manno-heptose (R05176, EC 5.1.3.20). Catalysed by ADP-L-glycero-D-manno-heptose 6-epimerase: rfaD (KYK33_19615).

Reaction sequence 33:
Step 1: L-Tyrosine <=> 3-(4-Hydroxyphenyl)pyruvate. L-Tyrosine + 2-Oxoglutarate <=> 3-(4-Hydroxyphenyl)pyruvate + L-Glutamate (R00734, EC 2.6.1.1, 2.6.1.57, 2.6.1.9). Catalysed by aspartate aminotransferase: KYK33_07875; histidinol-phosphate aminotransferase: hisC; aromatic-amino-acid transaminase: KYK33_17535.
Step 2: 3-(4-Hydroxyphenyl)pyruvate <=> Homogentisate. 3-(4-Hydroxyphenyl)pyruvate + Oxygen <=> Homogentisate + CO2 (R02521, EC 1.13.11.27). Catalysed by 4-hydroxyphenylpyruvate dioxygenase: hppD (KYK33_08635).
Step 3: Homogentisate <=> 4-Maleylacetoacetate. Homogentisate + Oxygen <=> 4-Maleylacetoacetate (R02519, EC 1.13.11.5). Catalysed by homogentisate 1,2-dioxygenase: KYK33_08640.
Step 4: 4-Maleylacetoacetate <=> 4-Fumarylacetoacetate (R03181, EC 5.2.1.2). Catalysed by maleylacetoacetate isomerase: maiA (KYK33_08650).
Step 5: 4-Fumarylacetoacetate <=> Acetoacetate + Fumarate. Acetoacetate + Fumarate <=> 4-Fumarylacetoacetate + H2O (R01364, EC 3.7.1.2). Catalysed by fumarylacetoacetate (FAA) hydrolase: KYK33_08645.

Reaction sequence 34:
Step 1: L-Aspartate <=> Iminoaspartate. L-Aspartate + Oxygen <=> Iminoaspartate + Hydrogen peroxide (R00481, EC 1.4.3.16). Catalysed by L-aspartate oxidase: nadB (KYK33_16735).
Step 2: Iminoaspartate <=> Quinolinate. Quinolinate + 2 H2O + Orthophosphate <=> Iminoaspartate + Glycerone phosphate (R04292, EC 2.5.1.72). Catalysed by quinolinate synthase: nadA (KYK33_03720).
Step 3: Quinolinate <=> Nicotinate D-ribonucleotide. Nicotinate D-ribonucleotide + Diphosphate + CO2 <=> Quinolinate + 5-Phospho-alpha-D-ribose 1-diphosphate (R03348, EC 2.4.2.19). Catalysed by nicotinate-nucleotide pyrophosphorylase (carboxylating): nadC (KYK33_02595).
Step 4: Nicotinate D-ribonucleotide <=> Deamino-NAD+. ATP + Nicotinate D-ribonucleotide <=> Diphosphate + Deamino-NAD+ (R03005, EC 2.7.7.18). Catalysed by nicotinate-nucleotide adenylyltransferase: nadD (KYK33_15775).
Step 5: Deamino-NAD+ <=> NAD+. ATP + Deamino-NAD+ + L-Glutamine + H2O <=> AMP + Diphosphate + NAD+ + L-Glutamate (R00257, EC 6.3.5.1). Catalysed by NAD+ synthase (glutamine-hydrolysing): KYK33_17195.

Reaction sequence 35:
Step 1: D-Fructose 6-phosphate + D-Glyceraldehyde 3-phosphate <=> D-Erythrose 4-phosphate + D-Xylulose 5-phosphate (R01067, EC 2.2.1.1). Catalysed by transketolase: tkt (KYK33_15140).
Step 2: D-Erythrose 4-phosphate + D-Fructose 6-phosphate <=> Sedoheptulose 7-phosphate + D-Glyceraldehyde 3-phosphate. Sedoheptulose 7-phosphate + D-Glyceraldehyde 3-phosphate <=> D-Erythrose 4-phosphate + D-Fructose 6-phosphate (R08575, EC 2.2.1.2). Catalysed by transaldolase: tal (KYK33_15200).
Step 3: Sedoheptulose 7-phosphate + D-Glyceraldehyde 3-phosphate <=> D-Ribose 5-phosphate + D-Xylulose 5-phosphate (R01641, EC 2.2.1.1). Catalysed by transketolase: tkt.
Step 4: D-Xylulose 5-phosphate <=> D-Ribulose 5-phosphate. D-Ribulose 5-phosphate <=> D-Xylulose 5-phosphate (R01529, EC 5.1.3.1). Catalysed by ribulose-phosphate 3-epimerase: rpe (KYK33_15435).
Step 5: D-Ribulose 5-phosphate <=> D-Ribose 5-phosphate. D-Ribose 5-phosphate <=> D-Ribulose 5-phosphate (R01056, EC 5.3.1.6). Catalysed by ribose 5-phosphate isomerase A: rpiA (KYK33_12355).

Reaction sequence 36:
Step 1: Pantothenate <=> D-4'-Phosphopantothenate. ATP + Pantothenate <=> ADP + D-4'-Phosphopantothenate (R03018, EC 2.7.1.33). Catalysed by type I pantothenate kinase: coaA (KYK33_01015).
Step 2: D-4'-Phosphopantothenate <=> (R)-4'-Phosphopantothenoyl-L-cysteine. CTP + D-4'-Phosphopantothenate + L-Cysteine <=> CMP + Diphosphate + (R)-4'-Phosphopantothenoyl-L-cysteine (R04231, EC 6.3.2.5). Catalysed by phosphopantothenoylcysteine decarboxylase / phosphopantothenate---cysteine ligase: coaBC (KYK33_19450).
Step 3: (R)-4'-Phosphopantothenoyl-L-cysteine <=> Pantetheine 4'-phosphate. (R)-4'-Phosphopantothenoyl-L-cysteine <=> Pantetheine 4'-phosphate + CO2 (R03269, EC 4.1.1.36). Catalysed by phosphopantothenoylcysteine decarboxylase / phosphopantothenate---cysteine ligase: coaBC.
Step 4: Pantetheine 4'-phosphate <=> Dephospho-CoA. ATP + Pantetheine 4'-phosphate <=> Diphosphate + Dephospho-CoA (R03035, EC 2.7.7.3). Catalysed by pantetheine-phosphate adenylyltransferase: coaD (KYK33_19415).
Step 5: Dephospho-CoA <=> CoA. ATP + Dephospho-CoA <=> ADP + CoA (R00130, EC 2.7.1.24). Catalysed by dephospho-CoA kinase: coaE (KYK33_02570).

Reaction sequence 37:
Step 1: Pimeloyl-[acyl-carrier protein] <=> 8-Amino-7-oxononanoate. Pimeloyl-[acyl-carrier protein] + L-Alanine <=> 8-Amino-7-oxononanoate + Acyl-carrier protein + CO2 (R10124, EC 2.3.1.47). Catalysed by 8-amino-7-oxononanoate synthase: bioF (KYK33_07320).
Step 2: New starting compound: Pimeloyl-CoA <=> 8-Amino-7-oxononanoate. Pimeloyl-CoA + L-Alanine <=> 8-Amino-7-oxononanoate + CoA + CO2 (R03210, EC 2.3.1.47). Catalysed by 8-amino-7-oxononanoate synthase: bioF.
Step 3: 8-Amino-7-oxononanoate <=> 7,8-Diaminononanoate. S-Adenosyl-L-methionine + 8-Amino-7-oxononanoate <=> S-Adenosyl-4-methylthio-2-oxobutanoate + 7,8-Diaminononanoate (R03231, EC 2.6.1.62). Catalysed by adenosylmethionine---8-amino-7-oxononanoate aminotransferase: bioA (KYK33_07310).
Step 4: 7,8-Diaminononanoate <=> Dethiobiotin. ATP + 7,8-Diaminononanoate + CO2 <=> ADP + Orthophosphate + Dethiobiotin (R03182, EC 6.3.3.3). Catalysed by dethiobiotin synthetase: bioD (KYK33_07330).
Step 5: Dethiobiotin <=> Biotin. Dethiobiotin + Sulfur donor + 2 S-Adenosyl-L-methionine + 2 e- + 2 H+ <=> Biotin + 2 L-Methionine + 2 5'-Deoxyadenosine (R01078, EC 2.8.1.6). Catalysed by biotin synthase: bioB (KYK33_07315).

Reaction sequence 38:
Step 1: GTP <=> (8S)-3',8-Cyclo-7,8-dihydroguanosine 5'-triphosphate. GTP + S-Adenosyl-L-methionine + Reduced acceptor <=> (8S)-3',8-Cyclo-7,8-dihydroguanosine 5'-triphosphate + 5'-Deoxyadenosine + L-Methionine + Acceptor (R09394, EC 4.1.99.22). Catalysed by GTP 3',8-cyclase: moaA (KYK33_13115).
Step 2: (8S)-3',8-Cyclo-7,8-dihydroguanosine 5'-triphosphate <=> Precursor Z. (8S)-3',8-Cyclo-7,8-dihydroguanosine 5'-triphosphate + H2O <=> Precursor Z + Diphosphate (R11372, EC 4.6.1.17). Catalysed by cyclic pyranopterin monophosphate synthase: moaC (KYK33_13075).
Step 3: Precursor Z <=> Molybdopterin. Precursor Z + 2 Thiocarboxy-[sulfur-carrier protein] <=> Molybdopterin + 2 Sulfur-carrier protein (R09395, EC 2.8.1.12). Catalysed by molybdopterin synthase catalytic subunit: moaE (KYK33_13065).
Step 4: Molybdopterin <=> Adenylated molybdopterin. ATP + Molybdopterin <=> Diphosphate + Adenylated molybdopterin (R09726, EC 2.7.7.75). Catalysed by molybdopterin adenylyltransferase: moaB (KYK33_13080); molybdopterin adenylyltransferase: mog (KYK33_05025).
Step 5: Adenylated molybdopterin <=> Molybdoenzyme molybdenum cofactor. Adenylated molybdopterin + Molybdate <=> Molybdoenzyme molybdenum cofactor + AMP + H2O (R09735, EC 2.10.1.1). Catalysed by molybdopterin molybdotransferase: moeA (KYK33_13000).

Reaction sequence 39:
Step 1: L-Glutamate <=> 4-Aminobutanoate. L-Glutamate <=> 4-Aminobutanoate + CO2 (R00261, EC 4.1.1.15). Catalysed by glutamate decarboxylase: KYK33_04280.
Step 2: 4-Aminobutanoate <=> Succinate semialdehyde. 4-Aminobutanoate + 2-Oxoglutarate <=> Succinate semialdehyde + L-Glutamate (R01648, EC 2.6.1.19). Catalysed by 4-aminobutyrate aminotransferase / (S)-3-amino-2-methylpropionate transaminase / 5-aminovalerate transaminase: gabT (KYK33_14215).
Step 3: Succinate semialdehyde <=> Succinate. Succinate semialdehyde + NAD+ + H2O <=> Succinate + NADH + H+ (R00713, EC 1.2.1.16). Catalysed by succinate-semialdehyde dehydrogenase / glutarate-semialdehyde dehydrogenase: KYK33_14210. Alternatively: Succinate semialdehyde + NADP+ + H2O <=> Succinate + NADPH + H+ (R00714, EC 1.2.1.16, 1.2.1.79). Catalysed by succinate-semialdehyde dehydrogenase / glutarate-semialdehyde dehydrogenase: KYK33_14210.

Reaction sequence 40:
Step 1: IMP <=> N6-(1,2-Dicarboxyethyl)-AMP. GTP + IMP + L-Aspartate <=> GDP + Orthophosphate + N6-(1,2-Dicarboxyethyl)-AMP (R01135, EC 6.3.4.4). Catalysed by adenylosuccinate synthase: KYK33_06285.
Step 2: N6-(1,2-Dicarboxyethyl)-AMP <=> AMP. N6-(1,2-Dicarboxyethyl)-AMP <=> Fumarate + AMP (R01083, EC 4.3.2.2). Catalysed by adenylosuccinate lyase: purB (KYK33_13635).
Step 3: AMP <=> ADP. ATP + AMP <=> 2 ADP (R00127, EC 2.7.4.3). Catalysed by adenylate kinase: adk (KYK33_11050).
Step 4: ADP <=> ATP. ATP + NDP <=> ADP + Nucleoside triphosphate (R00331, EC 2.7.4.6). Catalysed by nucleoside-diphosphate kinase: ndk.

Reaction sequence 41:
Step 1: D-Ribulose 5-phosphate <=> D-Arabinose 5-phosphate. D-Arabinose 5-phosphate <=> D-Ribulose 5-phosphate (R01530, EC 5.3.1.13). Catalysed by arabinose-5-phosphate isomerase: KYK33_02075.
Step 2: D-Arabinose 5-phosphate <=> 3-Deoxy-D-manno-octulosonate 8-phosphate. 3-Deoxy-D-manno-octulosonate 8-phosphate + Orthophosphate <=> Phosphoenolpyruvate + D-Arabinose 5-phosphate + H2O (R03254, EC 2.5.1.55). Catalysed by 2-dehydro-3-deoxyphosphooctonate aldolase (KDO 8-P synthase): kdsA (KYK33_15225).
Step 3: 3-Deoxy-D-manno-octulosonate 8-phosphate <=> 3-Deoxy-D-manno-octulosonate. 3-Deoxy-D-manno-octulosonate 8-phosphate + H2O <=> 3-Deoxy-D-manno-octulosonate + Orthophosphate (R03350, EC 3.1.3.45). Catalysed by 3-deoxy-D-manno-octulosonate 8-phosphate phosphatase (KDO 8-P phosphatase): kdsC (KYK33_02080).
Step 4: 3-Deoxy-D-manno-octulosonate <=> CMP-3-deoxy-D-manno-octulosonate. CTP + 3-Deoxy-D-manno-octulosonate <=> Diphosphate + CMP-3-deoxy-D-manno-octulosonate (R03351, EC 2.7.7.38). Catalysed by 3-deoxy-manno-octulosonate cytidylyltransferase (CMP-KDO synthetase): kdsB (KYK33_07915).

Reaction sequence 42:
Step 1: Tetrahydrofolate <=> 5,10-Methylenetetrahydrofolate. 5,10-Methylenetetrahydrofolate + Glycine + H2O <=> Tetrahydrofolate + L-Serine (R00945, EC 2.1.2.1). Catalysed by glycine hydroxymethyltransferase: KYK33_05455.
Step 2: 5,10-Methylenetetrahydrofolate <=> 5,10-Methenyltetrahydrofolate. 5,10-Methylenetetrahydrofolate + NADP+ <=> 5,10-Methenyltetrahydrofolate + NADPH (R01220, EC 1.5.1.5). Catalysed by methylenetetrahydrofolate dehydrogenase (NADP+) / methenyltetrahydrofolate cyclohydrolase: folD (KYK33_09085).
Step 3: 5,10-Methenyltetrahydrofolate <=> 10-Formyltetrahydrofolate. 5,10-Methenyltetrahydrofolate + H2O <=> 10-Formyltetrahydrofolate + H+ (R01655, EC 3.5.4.9). Catalysed by methylenetetrahydrofolate dehydrogenase (NADP+) / methenyltetrahydrofolate cyclohydrolase: folD.
Step 4: 10-Formyltetrahydrofolate <=> Tetrahydrofolate. Tetrahydrofolate + Formate + ATP <=> ADP + Orthophosphate + 10-Formyltetrahydrofolate (R00943, EC 6.3.4.3). Catalysed by formate--tetrahydrofolate ligase: KYK33_12980.

Reaction sequence 43 (genes listed for only part of it):
Step 1: L-Histidine <=> Urocanate. L-Histidine <=> Urocanate + Ammonia (R01168, EC 4.3.1.3). Catalysed by histidine ammonia-lyase: hutH (KYK33_01360), KYK33_04980.
Step 2: Urocanate <=> 4-Imidazolone-5-propanoate. 4-Imidazolone-5-propanoate <=> Urocanate + H2O (R02914, EC 4.2.1.49). Catalysed by urocanate hydratase: KYK33_01355.
Step 3: 4-Imidazolone-5-propanoate <=> N-Formimino-L-glutamate. 4-Imidazolone-5-propanoate + H2O <=> N-Formimino-L-glutamate (R02288, EC 3.5.2.7). Catalysed by imidazolonepropionase: hutI (KYK33_01345).
Step 4: N-Formimino-L-glutamate <=> N-Formyl-L-glutamate. Reaction R02286. No gene is listed for this step.
Step 5: N-Formyl-L-glutamate <=> L-Glutamate. Reaction R00525. No gene is listed for this step.
  Alternative to steps 4-5: N-Formimino-L-glutamate <=> L-Glutamate. N-Formimino-L-glutamate + H2O <=> L-Glutamate + Formamide (R02285, EC 3.5.3.8). Catalysed by formiminoglutamase: hutG (KYK33_01350).

Reaction sequence 44:
Step 1: Sulfate <=> Adenylyl sulfate. ATP + Sulfate <=> Diphosphate + Adenylyl sulfate (R00529, EC 2.7.7.4). Catalysed by sulfate adenylyltransferase subunit 1: cysN (KYK33_03975); sulfate adenylyltransferase subunit 2: cysD (KYK33_03970).
Step 2: Adenylyl sulfate <=> 3'-Phosphoadenylyl sulfate. ATP + Adenylyl sulfate <=> ADP + 3'-Phosphoadenylyl sulfate (R00509, EC 2.7.1.25). Catalysed by adenylylsulfate kinase: cysC (KYK33_03985).
Step 3: 3'-Phosphoadenylyl sulfate <=> Sulfite. Thioredoxin + 3'-Phosphoadenylyl sulfate <=> Thioredoxin disulfide + Sulfite + Adenosine 3',5'-bisphosphate (R02021, EC 1.8.4.8). Catalysed by phosphoadenosine phosphosulfate reductase: KYK33_16005.
Step 4: Sulfite <=> Hydrogen sulfide. Hydrogen sulfide + 3 NADP+ + 3 H2O <=> Sulfite + 3 NADPH + 3 H+ (R00858, EC 1.8.1.2). Catalysed by sulfite reductase (NADPH) flavoprotein alpha-component: KYK33_15995; sulfite reductase (NADPH) hemoprotein beta-component: cysI (KYK33_16000).

Reaction sequence 45:
Step 1: alpha-D-Glucose <=> alpha-D-Glucose 6-phosphate. Reaction R01786 (glk), as in step 1 of reaction sequence 6. Alternatively: Reaction R02189 (KYK33_16120), as in step 1 of reaction sequence 6.
Step 2: alpha-D-Glucose 6-phosphate <=> D-Glucose 1-phosphate. D-Glucose 1-phosphate <=> alpha-D-Glucose 6-phosphate (R00959, EC 5.4.2.2). Catalysed by phosphoglucomutase: pgm (KYK33_07535).
Step 3: D-Glucose 1-phosphate <=> UDP-glucose. UTP + D-Glucose 1-phosphate <=> Diphosphate + UDP-glucose (R00289, EC 2.7.7.9). Catalysed by UTP--glucose-1-phosphate uridylyltransferase: galU (KYK33_04255).

Reaction sequence 46:
Step 1: Glycine + Lipoylprotein <=> [Protein]-S8-aminomethyldihydrolipoyllysine + CO2 (R03425, EC 1.4.4.2). Catalysed by glycine cleavage system P protein (glycine dehydrogenase): gcvP (KYK33_12140).
Step 2: [Protein]-S8-aminomethyldihydrolipoyllysine + Tetrahydrofolate <=> Dihydrolipoylprotein + 5,10-Methylenetetrahydrofolate + Ammonia (R04125, EC 2.1.2.10). Catalysed by glycine cleavage system T protein (aminomethyltransferase): gcvT (KYK33_12150).
Step 3: Dihydrolipoylprotein <=> Lipoylprotein. Dihydrolipoylprotein + NAD+ <=> Lipoylprotein + NADH + H+ (R03815, EC 1.8.1.4). Catalysed by dihydrolipoyl dehydrogenase: lpdA.

The pathway described above: Metabolic pathways - Aeromonas rivuli
KEGG pathway ariv01100
